One subsystem of Path2Models BMID000000141177, a genome-scale metabolic model of Buchnera aphidicola subsp. Baizongia pistaciae (strain Bp): 13 reactions and 20 genes.
The model assigns no subsystems; reactions are grouped by the KEGG pathway of their KEGG reaction, so a group may be only a fragment of its pathway. Arrows are two-way because the pipeline did not curate directions.

1. D-fructose-1,6-bisphosphate D-glyceraldehyde-3-phosphate-lyase (glycerone-phosphate-forming), EC 4.1.2.13
   D-fructofuranose 1,6-bisphosphate(4-) <=> D-glyceraldehyde 3-phosphate + glycerone phosphate  (intracellular)
   Genes: bbp401 or MetaCyc_BU451_MONOMER

2. 2-Phospho-D-glycerate 2,3-phosphomutase, EC 5.4.2.1, 5.4.2.4
   3-phospho-D-glycerate <=> 2-phospho-D-glycerate  (intracellular)
   Genes: bbp283 or MetaCyc_BU304_MONOMER

3. 2-phospho-D-glycerate hydro-lyase (phosphoenolpyruvate-forming), EC 4.2.1.11
   H2O + phosphoenolpyruvate <=> 2-phospho-D-glycerate  (intracellular)
   Genes: bbp377 or MetaCyc_BU417_MONOMER

4. ATP:D-fructose-6-phosphate 1-phosphotransferase, EC 2.7.1.11
   H(+) + D-fructofuranose 1,6-bisphosphate(4-) + ADP <=> ATP + beta-D-fructofuranose 6-phosphate(2-)  (intracellular)
   Genes: bbp284 or MetaCyc_BU305_MONOMER

5. D-Fructose-1,6-bisphosphate 1-phosphohydrolase, EC 3.1.3.11
   H2O + D-fructofuranose 1,6-bisphosphate(4-) <=> beta-D-fructofuranose 6-phosphate(2-) + phosphate  (intracellular)
   Genes: bbp284

6. 3-Phosphoserine:2-oxoglutarate aminotransferase, EC 2.6.1.52
   2-oxoglutarate + O-phospho-L-serine <=> 3-phospho-hydroxypyruvate + L-glutamate  (intracellular)
   Genes: bbp289 or MetaCyc_BU312_MONOMER

7. acetyl-CoA:phosphate acetyltransferase, EC 2.3.1.8
   CoA + acetyl phosphate(2-) <=> acetyl-CoA(4-) + phosphate  (intracellular)
   Genes: bbp165 or MetaCyc_BU176_MONOMER

8. pyruvate:ferredoxin 2-oxidoreductase (CoA-acetylating), EC 1.2.7.-, 1.2.7.1
   H(+) + CO(2) + reduced ferredoxin + acetyl-CoA(4-) <=> CoA + oxidized ferredoxin + pyruvate  (intracellular)
   Genes: bbp189 or bbp190 or bbp191

9. ATP:pyruvate,water phosphotransferase, EC 2.7.9.2
   H2O + pyruvate + ATP <=> 2 H(+) + AMP + phosphoenolpyruvate + phosphate  (intracellular)
   Genes: bbp297

10. ATP:acetate phosphotransferase, EC 2.7.2.1, 2.7.2.15
   acetyl phosphate(2-) + ADP <=> acetate + ATP  (intracellular)
   Genes: bbp164 or MetaCyc_BU175_MONOMER

11. 5,10-Methylenetetrahydrofolate:glycine hydroxymethyltransferase, EC 2.1.2.1
   (6R)-5,10-methylenetetrahydrofolate + H2O + glycine <=> L-serine + (6S)-5,6,7,8-tetrahydrofolate  (intracellular)
   Genes: bbp268 or MetaCyc_BU289_MONOMER

12. 5,10-methylenetetrahydromethanopterin:glycine hydroxymethyltransferase, EC 2.1.2.-, 2.1.2.1
   H2O + glycine + 5,10-methylenetetrahydromethanopterin(3-) <=> L-serine + 5,6,7,8-tetrahydromethanopterin(3-)  (intracellular)
   Genes: bbp268

13. L-Serine:glyoxylate aminotransferase, EC 2.6.1.45
   L-serine + glyoxylate <=> glycine + 3-hydroxypyruvate  (intracellular)
   Genes: bbp268

Subsystem: Methane metabolism